Pentose phosphate pathway in Bifidobacterium bifidum PRL2010
Subsystem of EMBL GEMs Bifidobacterium bifidum PRL2010, a genome-scale metabolic model of Bifidobacterium bifidum PRL2010. It holds 8 reactions and 7 genes.
The model file names no subsystems; reactions are grouped by the subsystem or pathway that their identifiers have in BiGG, VMH, KEGG or MetaCyc, so a group may be only a fragment of its pathway.

- D-Glucose 6-phosphate + NADP+ ⇌ 6-phospho-D-glucono-1,5-lactone + H+ + NADPH in the cytosol. Glucose 6-phosphate dehydrogenase (EC 1.1.1.49), encoded by YP_003971568.1.
- 6-phospho-D-glucono-1,5-lactone + H2O → 6-Phospho-D-gluconate + H+ in the cytosol. 6-phosphogluconolactonase (EC 3.1.1.31), encoded by YP_003971566.1.
- 6-Phospho-D-gluconate + NADP+ → CO2 + NADPH + D-Ribulose 5-phosphate in the cytosol. Phosphogluconate dehydrogenase (EC 1.1.1.44), encoded by YP_003971565.1.
- D-Ribulose 5-phosphate ⇌ D-Xylulose 5-phosphate in the cytosol. Ribulose 5-phosphate 3-epimerase (EC 5.1.3.1), encoded by YP_003971105.1.
- Alpha-D-Ribose 5-phosphate + D-Xylulose 5-phosphate ⇌ Glyceraldehyde 3-phosphate + Sedoheptulose 7-phosphate in the cytosol. Transketolase (EC 2.2.1.1), encoded by YP_003971133.1.
- Glyceraldehyde 3-phosphate + Sedoheptulose 7-phosphate ⇌ D-Erythrose 4-phosphate + D-Fructose 6-phosphate in the cytosol. Transaldolase (EC 2.2.1.2), encoded by YP_003971134.1.
- D-Erythrose 4-phosphate + D-Xylulose 5-phosphate ⇌ D-Fructose 6-phosphate + Glyceraldehyde 3-phosphate in the cytosol. Transketolase (EC 2.2.1.1), encoded by YP_003971133.1.
- Alpha-D-Ribose 5-phosphate ⇌ D-Ribulose 5-phosphate in the cytosol. Ribose-5-phosphate isomerase (EC 5.3.1.6), encoded by YP_003971582.1.

Genes: YP_003971568.1, YP_003971565.1, YP_003971566.1, YP_003971105.1, YP_003971582.1, YP_003971134.1, YP_003971133.1